One subsystem of SRR9220014.asm1 (Gibbons-Lab/2021_microbiome_course_data), a genome-scale metabolic model of an organism or community that the file does not name: 223 reactions and 254 genes (part 2 of 2).
The model file names no subsystems; reactions are grouped by the subsystem or pathway that their identifiers have in BiGG, VMH, KEGG or MetaCyc, so a group may be only a fragment of its pathway.

116. Lipoate transport via proton symport
   H+ [extracellular space] + Lipoate [extracellular space] => H+ [cytosol] + Lipoate [cytosol]
   Genes: k141_2383_157

117. Laminoribiose transport via ABC-transporter
   ATP [cytosol] + H2O [cytosol] + Laminaribiose [extracellular space] => ADP [cytosol] + H+ [cytosol] + Laminaribiose [cytosol] + Phosphate [cytosol]
   Genes: (k141_1574_135 and k141_1574_80) or (k141_850_27 and k141_850_28 and k141_850_29)

118. Tripeptide transport
   ATP [cytosol] + H2O [cytosol] + Lysine-glutamine-glycine tripeptide [extracellular space] => ADP [cytosol] + H+ [cytosol] + Lysine-glutamine-glycine tripeptide [cytosol] + Phosphate [cytosol]
   Genes: k141_629_335

119. L lysine transport out via proton antiport reversible
   H+ [extracellular space] + L-Lysine [cytosol] => H+ [cytosol] + L-Lysine [extracellular space]
   Genes: k141_1756_25 or k141_1971_283

120. MALTHPabc
   ATP [cytosol] + H2O [cytosol] + Maltoheptaose [extracellular space] => ADP [cytosol] + H+ [cytosol] + Maltoheptaose [cytosol] + Phosphate [cytosol]
   Genes: k141_270_86 and k141_850_27

121. Maltohexaose transport via ABC system
   ATP [cytosol] + H2O [cytosol] + Maltohexaose [extracellular space] => ADP [cytosol] + H+ [cytosol] + Maltohexaose [cytosol] + Phosphate [cytosol]
   Genes: k141_270_86 and k141_850_27 and k141_850_28

122. Maltotriose transport via ABC system, EC 3.6.3
   ATP [cytosol] + H2O [cytosol] + Maltotriose [extracellular space] => ADP [cytosol] + H+ [cytosol] + Maltotriose [cytosol] + Phosphate [cytosol]
   Genes: (k141_850_27 and k141_850_29) or (k141_270_86 and k141_850_27 and k141_850_28) or (k141_850_27 and k141_850_28 and k141_850_29)

123. Maltose transport via ABC system, EC 3.6.3.19
   ATP [cytosol] + H2O [cytosol] + Maltose [extracellular space] => ADP [cytosol] + H+ [cytosol] + Maltose [cytosol] + Phosphate [cytosol]
   Genes: k141_270_85 or k141_270_86 or k141_850_27 or (k141_270_85 and k141_850_28) or (k141_270_86 and k141_850_27) or (k141_850_27 and k141_850_28) or (k141_850_27 and k141_850_29) or (k141_270_84 and k141_270_86 and k141_850_27) or (k141_850_27 and k141_850_28 and k141_850_29)

124. Maltose transport via PEP:Pyr PTS
   Maltose [extracellular space] + Phosphoenolpyruvate [cytosol] => Maltose 6'-phosphate [cytosol] + Pyruvate [cytosol]
   Genes: (k141_1188_142 and k141_2036_74) or (k141_1188_142 and k141_63_49) or (k141_1188_143 and k141_629_349)

125. L malate reversible transport via proton symport
   H+ [extracellular space] + L-Malate [extracellular space] => H+ [cytosol] + L-Malate [cytosol]
   Genes: k141_1450_167 or k141_1971_451 or k141_705_22 or k141_850_135

126. Namalate symporter
   L-Malate [extracellular space] + Sodium [extracellular space] => L-Malate [cytosol] + Sodium [cytosol]
   Genes: k141_1971_451

127. Na+/malate symporter
   L-Malate [extracellular space] + Sodium [extracellular space] => L-Malate [periplasm] + Sodium [periplasm]
   Genes: k141_705_22

128. D-mannose transport via PEP:Pyr PTS
   D-Mannose [extracellular space] + Phosphoenolpyruvate [cytosol] => D-Mannose 6-phosphate [cytosol] + Pyruvate [cytosol]
   Genes: k141_1709_129 or (k141_1188_142 and k141_1622_83) or (k141_1188_142 and k141_629_152) or (k141_1188_142 and k141_629_153) or (k141_1188_142 and k141_629_154) or (k141_1709_131 and k141_629_152) or (k141_811_83 and k141_811_84) or (k141_1188_142 and k141_1622_83 and k141_63_49) or (k141_1709_131 and k141_629_152 and k141_850_14) or (k141_1709_132 and k141_629_152 and k141_850_15) or (k141_1709_63 and k141_811_83 and k141_811_84) or (k141_1709_131 and k141_629_152 and k141_629_154 and k141_850_14)

129. Melibiose transport via ABC system (import)
   ATP [cytosol] + H2O [cytosol] + Melibiose [extracellular space] => ADP [cytosol] + H+ [cytosol] + Melibiose [cytosol] + Phosphate [cytosol]
   Genes: k141_850_27 and k141_850_28 and k141_850_29

130. D-methionine transport via ABC system
   ATP [cytosol] + H2O [cytosol] + D-Methionine [extracellular space] => ADP [cytosol] + H+ [cytosol] + D-Methionine [cytosol] + Phosphate [cytosol]
   Genes: (k141_2383_370 and k141_2383_371) or (k141_1188_57 and k141_629_57 and k141_629_58) or (k141_1450_16 and k141_2383_370 and k141_2383_371) or (k141_2383_369 and k141_2383_370 and k141_2383_371)

131. L-Methionine S-oxide transport via ABC system
   ATP [cytosol] + H2O [cytosol] + L-Methionine Sulfoxide [extracellular space] => ADP [cytosol] + H+ [cytosol] + L-Methionine Sulfoxide [cytosol] + Phosphate [cytosol]
   Genes: k141_2383_370 or (k141_2383_369 and k141_2383_370)

132. L-Methionine R-oxide transport via ABC system
   ATP [cytosol] + H2O [cytosol] + L-methionine-R-sulfoxide [extracellular space] => ADP [cytosol] + H+ [cytosol] + L-methionine-R-sulfoxide [cytosol] + Phosphate [cytosol]
   Genes: k141_2383_370 or (k141_2383_369 and k141_2383_370)

133. L methionine R oxide transport via ABC system
   ATP [cytosol] + H2O [cytosol] + L methionine R oxide [extracellular space] => ADP [cytosol] + H+ [cytosol] + L methionine R oxide [cytosol] + Phosphate [cytosol]
   Genes: (k141_1188_57 and k141_629_57 and k141_629_58) or (k141_2383_369 and k141_2383_370 and k141_2383_371)

134. L methionine S oxide transport via ABC system
   ATP [cytosol] + H2O [cytosol] + L Methionine S oxide [extracellular space] => ADP [cytosol] + H+ [cytosol] + L Methionine S oxide [cytosol] + Phosphate [cytosol]
   Genes: (k141_1188_57 and k141_629_57 and k141_629_58) or (k141_2383_369 and k141_2383_370 and k141_2383_371)

135. L-methionine transport via ABC system
   ATP [cytosol] + H2O [cytosol] + L-Methionine [extracellular space] => ADP [cytosol] + H+ [cytosol] + L-Methionine [cytosol] + Phosphate [cytosol]
   Genes: k141_2383_370 or k141_419_2 or k141_629_57 or k141_629_58 or k141_928_83 or (k141_2383_369 and k141_2383_370) or (k141_2383_370 and k141_2383_371) or (k141_1188_57 and k141_629_57 and k141_629_58) or (k141_1450_16 and k141_2383_370 and k141_2383_371) or (k141_2383_369 and k141_2383_370 and k141_2383_371)

136. Mannitol transport via PEP:Pyr PTS
   D-Mannitol [extracellular space] + Phosphoenolpyruvate [cytosol] => D-Mannitol 1-phosphate [cytosol] + Pyruvate [cytosol]
   Genes: (k141_1188_142 and k141_1450_98) or (k141_1450_98 and k141_642_1) or (k141_1188_142 and k141_1450_98 and k141_1622_81)

137. Methanesulfonate transport via ABC system
   ATP [cytosol] + H2O [cytosol] + Methanesulfonate [extracellular space] => ADP [cytosol] + H+ [cytosol] + Methanesulfonate [cytosol] + Phosphate [cytosol]
   Genes: k141_2357_127 and k141_567_75

138. NADH: quinone oxidoreductas, NQR-type
   4 H+ [cytosol] + Sodium [cytosol] + Nicotinamide adenine dinucleotide - reduced [cytosol] + Ubiquinone-8 [cytosol] => 3 H+ [periplasm] + Sodium [periplasm] + Nicotinamide adenine dinucleotide [cytosol] + Ubiquinol-8 [cytosol]
   Genes: k141_629_338

139. Sodium proton antiporter (H:NA is 2)
   2 H+ [extracellular space] + Sodium [cytosol] => 2 H+ [cytosol] + Sodium [extracellular space]
   Genes: k141_1188_27 or k141_270_183

140. Nitrate transport in via proton symport
   H+ [extracellular space] + Nitrate [extracellular space] => H+ [cytosol] + Nitrate [cytosol]
   Genes: k141_1188_227 or k141_1574_62

141. Octadecanoate transport via proton symport
   H+ [periplasm] + Octadecanoate (n-C18:0) [periplasm] => H+ [cytosol] + Octadecanoate (n-C18:0) [cytosol]
   Genes: k141_1188_95

142. Octadecenoate transport via proton symport
   H+ [periplasm] + Octadecenoate (n-C18:1) [periplasm] => H+ [cytosol] + Octadecenoate (n-C18:1) [cytosol]
   Genes: k141_1188_95

143. L phenylalanine reversible transport via proton symport
   H+ [extracellular space] + L-Phenylalanine [extracellular space] => H+ [cytosol] + L-Phenylalanine [cytosol]
   Genes: k141_1875_5 or k141_2383_285

144. Phosphate transport via ABC system, EC 3.6.3.27
   ATP [cytosol] + H2O [cytosol] + Phosphate [extracellular space] => ADP [cytosol] + H+ [cytosol] + 2 Phosphate [cytosol]
   Genes: k141_1971_380 or k141_2036_34 or k141_2036_35 or k141_2036_36 or (k141_2036_34 and k141_2036_36) or (k141_2036_35 and k141_2036_36) or (k141_2036_36 and k141_928_82) or (k141_2036_34 and k141_2036_35 and k141_2036_36)

145. Phosphate transport in/out via three Na+ symporter
   3 Sodium [extracellular space] + Phosphate [extracellular space] => 3 Sodium [cytosol] + Phosphate [cytosol]
   Genes: k141_2383_128

146. Diphosphate transport in via ABC system
   ATP [cytosol] + H2O [cytosol] + Diphosphate [extracellular space] => ADP [cytosol] + H+ [cytosol] + Phosphate [cytosol] + Diphosphate [cytosol]
   Genes: k141_2036_36

147. Diphosphate transporter,
   H+ [extracellular space] + Diphosphate [extracellular space] => H+ [cytosol] + Diphosphate [cytosol]
   Genes: k141_1971_380

148. Tripeptide Opp3 transport
   ATP [cytosol] + H2O [cytosol] + Proline-histidine-glutamine tripeptide [extracellular space] => ADP [cytosol] + H+ [cytosol] + Phosphate [cytosol] + Proline-histidine-glutamine tripeptide [cytosol]
   Genes: k141_1574_80 and k141_1574_81 and k141_1574_82 and k141_1574_83 and k141_928_60

149. L-proline transport via ABC system
   ATP [cytosol] + H2O [cytosol] + L-Proline [extracellular space] => ADP [cytosol] + H+ [cytosol] + Phosphate [cytosol] + L-Proline [cytosol]
   Genes: k141_1622_120 or k141_2189_5 or k141_419_2 or k141_629_57 or k141_629_58 or k141_928_83 or (k141_1622_120 and k141_1622_121) or (k141_1971_24 and k141_1971_25)

150. Putrescine transport via ABC system, EC 3.6.3.31
   ATP [cytosol] + H2O [cytosol] + Putrescine [extracellular space] => ADP [cytosol] + H+ [cytosol] + Phosphate [cytosol] + Putrescine [cytosol]
   Genes: k141_123_100 or k141_1974_24 or k141_928_32 or (k141_123_100 and k141_123_97 and k141_123_98) or (k141_123_100 and k141_123_97 and k141_123_98 and k141_928_31) or (k141_123_100 and k141_123_97 and k141_928_30 and k141_928_31) or (k141_123_100 and k141_123_98 and k141_123_99 and k141_928_33)

151. Agmatine/putrescine antiporter (periplasm)
   Agmatine [periplasm] + Putrescine [cytosol] <=> Agmatine [cytosol] + Putrescine [periplasm]
   Genes: k141_90_8

152. Riboflavin transport in via proton symport
   H+ [extracellular space] + Riboflavin C17H20N4O6 [extracellular space] => H+ [cytosol] + Riboflavin C17H20N4O6 [cytosol]
   Genes: k141_1971_292

153. L-rhamnose transport (ATP-dependent)
   ATP [cytosol] + H2O [cytosol] + L-Rhamnose [extracellular space] => ADP [cytosol] + H+ [cytosol] + Phosphate [cytosol] + L-Rhamnose [cytosol]
   Genes: k141_1450_152 and k141_1450_153 and k141_1574_82

154. Salicin transport via PEP:Pyr PTS
   Phosphoenolpyruvate [cytosol] + Salicin [extracellular space] => Pyruvate [cytosol] + Salicin 6-phosphate [cytosol]
   Genes: k141_1188_142 or (k141_1188_142 and k141_1971_58)

155. Tripeptide transport
   ATP [cytosol] + H2O [cytosol] + Serine-glutamine-glycine tripeptide [extracellular space] => ADP [cytosol] + H+ [cytosol] + Phosphate [cytosol] + Serine-glutamine-glycine tripeptide [cytosol]
   Genes: k141_629_335 or (k141_1574_80 and k141_1574_81 and k141_1574_82 and k141_1574_83 and k141_928_60)

156. L-serine transport via ABC system (periplasm)
   ATP [cytosol] + H2O [cytosol] + L-Serine [periplasm] => ADP [cytosol] + H+ [cytosol] + Phosphate [cytosol] + L-Serine [cytosol]
   Genes: k141_270_80 and k141_270_81 and k141_270_82

157. L serine reversible transport via proton symport
   H+ [extracellular space] + L-Serine [extracellular space] => H+ [cytosol] + L-Serine [cytosol]
   Genes: k141_1622_94 or k141_1875_5 or k141_1971_142 or k141_744_2

158. SKMt2
   H+ [extracellular space] + Shikimate [extracellular space] => H+ [cytosol] + Shikimate [cytosol]
   Genes: k141_1450_177

159. Siderophore Mediated Iron Acquisition: Staphyloferrin B transport via ABC
   ATP [cytosol] + H2O [cytosol] + Iron bound extracellular staphyloferrin A [extracellular space] => ADP [cytosol] + Fe2+ [cytosol] + H+ [cytosol] + Phosphate [cytosol] + Staphyloferrin A [cytosol]
   Genes: k141_1958_4 and k141_1958_5 and k141_1958_6 and k141_827_143

160. Siderophore Mediated Iron Acquisition: Staphyloferrin A export
   ATP [cytosol] + H2O [cytosol] + Staphyloferrin A [cytosol] => ADP [cytosol] + H+ [cytosol] + Phosphate [cytosol] + Staphyloferrin A [extracellular space]
   Genes: k141_1971_417 and k141_827_141 and k141_827_143

161. Sulfate transport in via proton symport
   H+ [extracellular space] + Sulfate [extracellular space] => H+ [cytosol] + Sulfate [cytosol]
   Genes: k141_1574_43

162. Spermidine transport via ABC system, EC 3.6.3.31
   ATP [cytosol] + H2O [cytosol] + Spermidine [extracellular space] => ADP [cytosol] + H+ [cytosol] + Phosphate [cytosol] + Spermidine [cytosol]
   Genes: k141_123_100 or k141_123_98 or (k141_123_100 and k141_123_97 and k141_123_98) or (k141_123_100 and k141_123_97 and k141_123_98 and k141_928_31) or (k141_123_100 and k141_123_97 and k141_928_30 and k141_928_31) or (k141_123_100 and k141_123_98 and k141_123_99 and k141_928_33)

163. Sucrose ABC transporter (periplasm)
   ATP [cytosol] + H2O [cytosol] + Sucrose [periplasm] => ADP [cytosol] + H+ [cytosol] + Phosphate [cytosol] + Sucrose [cytosol]
   Genes: k141_850_28 and k141_850_30

164. Sucrose transport via PEP:Pyr PTS
   Phosphoenolpyruvate [cytosol] + Sucrose [extracellular space] => Pyruvate [cytosol] + Sucrose 6-phosphate [cytosol]
   Genes: k141_1188_142 or k141_2383_10 or (k141_1188_142 and k141_1188_154) or (k141_1188_142 and k141_2383_10)

165. Sulfoacetate transport via ABC system
   ATP [cytosol] + H2O [cytosol] + Sulfoacetate [extracellular space] => ADP [cytosol] + H+ [cytosol] + Phosphate [cytosol] + Sulfoacetate [cytosol]
   Genes: k141_2357_127 and k141_567_75

166. Sulfate transport via ABC system, EC 3.6.3.25
   ATP [cytosol] + H2O [cytosol] + Sulfate [extracellular space] => ADP [cytosol] + H+ [cytosol] + Phosphate [cytosol] + Sulfate [cytosol]
   Genes: k141_1188_147 or k141_150_1 or (k141_1188_148 and k141_2383_242) or (k141_1188_148 and k141_705_17) or (k141_2383_242 and k141_705_16) or (k141_705_16 and k141_705_17) or (k141_1188_147 and k141_1188_148 and k141_1188_149 and k141_811_48) or (k141_1188_147 and k141_1188_148 and k141_1188_149 and k141_150_1 and k141_811_48)

167. Sulfur diffusion
   Sulfur [extracellular space] <=> Sulfur [cytosol]
   Genes: none (spontaneous)

168. Tartrate/succinate antiporter
   Succinate [cytosol] + L-tartrate [extracellular space] <=> Succinate [extracellular space] + L-tartrate [cytosol]
   Genes: k141_2383_119

169. Taurine transport via ABC system, EC 3.6.3.36
   ATP [cytosol] + H2O [cytosol] + Taurine [extracellular space] => ADP [cytosol] + H+ [cytosol] + Phosphate [cytosol] + Taurine [cytosol]
   Genes: k141_2209_1 or k141_2357_126 or k141_2357_127 or k141_2357_128 or (k141_2357_127 and k141_567_75) or (k141_567_73 and k141_567_75 and k141_567_76)

170. Thymidine transport in via proton symport
   H+ [extracellular space] + Thymidine [extracellular space] => H+ [cytosol] + Thymidine [cytosol]
   Genes: k141_1188_128 or k141_1622_86 or k141_1622_89

171. Thiamine transport via ABC system
   ATP [cytosol] + H2O [cytosol] + Thiamin [extracellular space] => ADP [cytosol] + H+ [cytosol] + Phosphate [cytosol] + Thiamin [cytosol]
   Genes: k141_928_72

172. L threonine reversible transport via proton symport
   H+ [extracellular space] + L-Threonine [extracellular space] => H+ [cytosol] + L-Threonine [cytosol]
   Genes: k141_1875_5

173. Trehalose  transport via ABC system
   ATP [cytosol] + H2O [cytosol] + Trehalose [extracellular space] => ADP [cytosol] + H+ [cytosol] + Phosphate [cytosol] + Trehalose [cytosol]
   Genes: (k141_270_86 and k141_850_27) or (k141_850_27 and k141_850_29)

174. Trehalose transport via PEP:Pyr PTS, EC 2.7.1.69
   Phosphoenolpyruvate [cytosol] + Trehalose [extracellular space] => Pyruvate [cytosol] + Alpha,alpha'-Trehalose 6-phosphate [cytosol]
   Genes: (k141_1188_142 and k141_1971_58) or (k141_1188_142 and k141_2383_10) or (k141_123_75 and k141_629_349)

175. L tryptophan reversible transport via proton symport
   H+ [extracellular space] + L-Tryptophan [extracellular space] => H+ [cytosol] + L-Tryptophan [cytosol]
   Genes: k141_1875_5 or k141_2383_285

176. Thiosulfate transport via ABC system, EC 3.6.3.25
   ATP [cytosol] + H2O [cytosol] + Thiosulfate [extracellular space] => ADP [cytosol] + H+ [cytosol] + Phosphate [cytosol] + Thiosulfate [cytosol]
   Genes: (k141_1188_148 and k141_2383_242) or (k141_1188_148 and k141_705_17) or (k141_2383_242 and k141_705_16) or (k141_705_16 and k141_705_17) or (k141_1188_147 and k141_1188_148 and k141_1188_149 and k141_150_1 and k141_811_48)

177. Tetradecanoate transport via proton symport
   H+ [periplasm] + Tetradecanoate (n-C14:0) [periplasm] => H+ [cytosol] + Tetradecanoate (n-C14:0) [cytosol]
   Genes: k141_1188_96

178. Tetracyline/H+ Antiport
   H+ [extracellular space] + Tetracycline [cytosol] => H+ [cytosol] + Tetracycline [extracellular space]
   Genes: k141_123_26

179. L tyrosine reversible transport via proton symport
   H+ [extracellular space] + L-Tyrosine [extracellular space] => H+ [cytosol] + L-Tyrosine [cytosol]
   Genes: k141_1875_5 or k141_2383_285

180. Urate permease
   H+ [extracellular space] + Urate [extracellular space] => H+ [cytosol] + Urate [cytosol]
   Genes: k141_1971_246

181. Uracil transport in via proton symport
   H+ [extracellular space] + Uracil [extracellular space] => H+ [cytosol] + Uracil [cytosol]
   Genes: k141_1188_232 or k141_1971_246 or k141_2189_19 or k141_567_18

182. L-valine transport via ABC system
   ATP [cytosol] + H2O [cytosol] + L-Valine [extracellular space] => ADP [cytosol] + H+ [cytosol] + Phosphate [cytosol] + L-Valine [cytosol]
   Genes: k141_419_2 or k141_629_57 or k141_629_58 or k141_928_83 or (k141_270_79 and k141_270_80 and k141_270_81 and k141_270_82)

183. L valine reversible transport via proton symport
   H+ [extracellular space] + L-Valine [extracellular space] => H+ [cytosol] + L-Valine [cytosol]
   Genes: k141_2357_96

184. Xanthine transport in via proton symport
   H+ [extracellular space] + Xanthine [extracellular space] => H+ [cytosol] + Xanthine [cytosol]
   Genes: k141_1450_23 or k141_1971_241 or k141_1971_246

185. Xylotriose ABC transport
   ATP [cytosol] + H2O [cytosol] + Xylotriose [extracellular space] => ADP [cytosol] + H+ [cytosol] + Phosphate [cytosol] + Xylotriose [cytosol]
   Genes: k141_1574_135

186. Oligo-xylan ABC transport
   ATP [cytosol] + H2O [cytosol] + Xylan (4 backbone units, 1 glcur side chain) [extracellular space] => ADP [cytosol] + H+ [cytosol] + Phosphate [cytosol] + Xylan (4 backbone units, 1 glcur side chain) [cytosol]
   Genes: k141_1574_135 or (k141_1450_152 and k141_1450_153 and k141_1574_136 and k141_1574_82 and k141_1622_71)

187. Xylobiose ABC transport
   ATP [cytosol] + H2O [cytosol] + Xylobiose [extracellular space] => ADP [cytosol] + H+ [cytosol] + Phosphate [cytosol] + Xylobiose [cytosol]
   Genes: k141_1574_135

188. D-xylose transport via ABC system
   ATP [cytosol] + H2O [cytosol] + D-Xylose [extracellular space] => ADP [cytosol] + H+ [cytosol] + Phosphate [cytosol] + D-Xylose [cytosol]
   Genes: k141_1574_135 or (k141_2036_7 and k141_2036_8) or (k141_1450_152 and k141_1450_153 and k141_1574_136 and k141_1574_82 and k141_1622_71)

189. D-xylose transport in via proton symport
   H+ [extracellular space] + D-Xylose [extracellular space] => H+ [cytosol] + D-Xylose [cytosol]
   Genes: k141_1971_308 or k141_932_1

190. Facilitated diffusion
   Folate [extracellular space] => Folate [cytosol]
   Genes: k141_1971_292

191. Acetoin transport via ABC system
   R Acetoin [extracellular space] + ATP [cytosol] + H2O [cytosol] => R Acetoin [cytosol] + ADP [cytosol] + H+ [cytosol] + Phosphate [cytosol]
   Genes: k141_123_91 or (k141_123_91 and k141_705_103)

192. Acetoin efflux  via ABC system
   R Acetoin [cytosol] + ATP [cytosol] + H2O [cytosol] => R Acetoin [extracellular space] + ADP [cytosol] + H+ [cytosol] + Phosphate [cytosol]
   Genes: k141_123_91 and k141_705_103

193. Arginineornithine antiporter
   L-Arginine [extracellular space] + L Ornithine [cytosol] <=> L-Arginine [cytosol] + L Ornithine [extracellular space]
   Genes: k141_122_4

194. Ornithine transport in via proton symport
   H+ [extracellular space] + L Ornithine [extracellular space] => H+ [cytosol] + L Ornithine [cytosol]
   Genes: k141_629_365

195. Cadminum transport out via antiport
   Cadmium [cytosol] + H+ [extracellular space] + Potassium [extracellular space] => Cadmium [extracellular space] + H+ [cytosol] + Potassium [cytosol]
   Genes: k141_705_4

196. Potassium transport via uniport (facilitated diffusion)
   Potassium [extracellular space] <=> Potassium [cytosol]
   Genes: k141_1574_88 or k141_2073_11

197. NAKtr
   Potassium [cytosol] + Sodium [extracellular space] => Potassium [extracellular space] + Sodium [cytosol]
   Genes: k141_2357_17

198. Potassium ABC transporter, EC 3.6.3.10, 3.6.3.12
   ATP [cytosol] + H2O [cytosol] + Potassium [extracellular space] => ADP [cytosol] + H+ [cytosol] + Potassium [cytosol] + Phosphate [cytosol]
   Genes: k141_827_48 or k141_827_49 or (k141_827_48 and k141_827_49) or (k141_827_48 and k141_827_49 and k141_827_50)

199. Ammonium transport out via K+ antiport
   Potassium [cytosol] + Ammonium [extracellular space] => Potassium [extracellular space] + Ammonium [cytosol]
   Genes: k141_2357_43

200. Zinc transport out via antiport
   H+ [extracellular space] + Potassium [extracellular space] + Zinc [cytosol] => H+ [cytosol] + Potassium [cytosol] + Zinc [extracellular space]
   Genes: k141_705_4

201. Zinc transport via ABC system, EC 3.6.3.5
   ATP [cytosol] + H2O [cytosol] + Zinc [extracellular space] => ADP [cytosol] + H+ [cytosol] + Phosphate [cytosol] + Zinc [cytosol]
   Genes: k141_1974_72 or k141_270_67 or (k141_1936_1 and k141_629_110) or (k141_1974_74 and k141_629_110) or (k141_629_109 and k141_629_110) or (k141_629_110 and k141_629_6) or (k141_1974_74 and k141_629_110 and k141_629_111) or (k141_1971_344 and k141_270_56 and k141_270_57 and k141_270_58 and k141_270_59)

202. Choline transport via ABC system
   ATP [cytosol] + Choline [extracellular space] + H2O [cytosol] => ADP [cytosol] + Choline [cytosol] + H+ [cytosol] + Phosphate [cytosol]
   Genes: k141_1622_120 or (k141_1622_118 and k141_1622_120) or (k141_1622_120 and k141_1622_121) or (k141_1622_118 and k141_1622_120 and k141_1971_24)

203. T00114b
   ATP [cytosol] + Choline [cytosol] + H2O [cytosol] => ADP [cytosol] + Choline [extracellular space] + H+ [cytosol] + Phosphate [cytosol]
   Genes: k141_1622_120

204. Cobalt (Co+2) transport via diffusion (extracellular to cytoplasm)
   Co2+ [cytosol] <=> Co2+ [extracellular space]
   Genes: k141_1756_33 or k141_811_45

205. Cobalt transport via ABC system
   ATP [cytosol] + Co2+ [extracellular space] + H2O [cytosol] => ADP [cytosol] + Co2+ [cytosol] + H+ [cytosol] + Phosphate [cytosol]
   Genes: k141_1622_41 or k141_1971_292 or k141_928_72 or (k141_1971_344 and k141_270_56 and k141_270_57 and k141_270_58 and k141_270_59)

206. Copper transport via ABC system, EC 3.6.3.4
   ATP [cytosol] + Copper [extracellular space] + H2O [cytosol] => ADP [cytosol] + Copper [cytosol] + H+ [cytosol] + Phosphate [cytosol]
   Genes: k141_2357_12

207. Copper export via ATPase, EC 3.6.3.4
   ATP [cytosol] + Copper [cytosol] + H2O [cytosol] => ADP [cytosol] + Copper [extracellular space] + H+ [cytosol] + Phosphate [cytosol]
   Genes: k141_2357_12

208. LACLt2
   L-Lactate [extracellular space] <=> L-Lactate [cytosol]
   Genes: k141_1450_91

209. L LACt3
   H+ [extracellular space] + L-Lactate [cytosol] => H+ [cytosol] + L-Lactate [extracellular space]
   Genes: k141_719_19

210. Magnesium transport via ABC system, EC 3.6.3.2
   ATP [cytosol] + H2O [cytosol] + Magnesium [extracellular space] => ADP [cytosol] + H+ [cytosol] + Magnesium [cytosol] + Phosphate [cytosol]
   Genes: k141_2383_12

211. Magnesium transport in/out via permease (no H+)
   Magnesium [cytosol] <=> Magnesium [extracellular space]
   Genes: k141_1058_4 or k141_1756_33 or k141_270_12 or k141_811_45

212. Manganese transport via ABC system, EC 3.6.3.35
   ATP [cytosol] + H2O [cytosol] + Manganese [extracellular space] => ADP [cytosol] + H+ [cytosol] + Manganese [cytosol] + Phosphate [cytosol]
   Genes: k141_850_53 or (k141_1936_1 and k141_629_110) or (k141_1974_72 and k141_1974_73) or (k141_1974_71 and k141_1974_73 and k141_629_110) or (k141_1974_71 and k141_1974_74 and k141_705_12)

213. T0034b, EC 3.6.3.35
   ATP [cytosol] + H2O [cytosol] + Manganese [cytosol] => ADP [cytosol] + H+ [cytosol] + Manganese [extracellular space] + Phosphate [cytosol]
   Genes: k141_629_109

214. Manganese transport in via proton symport
   H+ [extracellular space] + Manganese [extracellular space] => H+ [cytosol] + Manganese [cytosol]
   Genes: k141_1188_127

215. Mn2t
   2 H+ [extracellular space] + Manganese [cytosol] => 2 H+ [cytosol] + Manganese [extracellular space]
   Genes: k141_1188_127

216. Molybdate transport via ABC system, EC 3.6.3.29
   ATP [cytosol] + H2O [cytosol] + Molybdate [extracellular space] => ADP [cytosol] + H+ [cytosol] + Molybdate [cytosol] + Phosphate [cytosol]
   Genes: k141_705_16 or k141_705_17 or (k141_1188_148 and k141_2383_242) or (k141_1188_148 and k141_705_17) or (k141_2383_242 and k141_705_16) or (k141_629_260 and k141_705_16) or (k141_705_15 and k141_705_16) or (k141_705_16 and k141_705_17) or (k141_705_15 and k141_705_16 and k141_705_17)

217. T06232b, EC 3.6.3.29
   ATP [cytosol] + H2O [cytosol] + Molybdate [cytosol] => ADP [cytosol] + H+ [cytosol] + Molybdate [extracellular space] + Phosphate [cytosol]
   Genes: k141_629_260 and k141_705_16

218. Nickel transport via ABC system, EC 3.6.3.24
   ATP [cytosol] + H2O [cytosol] + Nickel [extracellular space] => ADP [cytosol] + H+ [cytosol] + Nickel [cytosol] + Phosphate [cytosol]
   Genes: k141_2383_371 or (k141_1574_136 and k141_1622_71 and k141_270_57) or (k141_270_56 and k141_270_57 and k141_270_59 and k141_928_58) or (k141_1971_344 and k141_270_56 and k141_270_57 and k141_270_58 and k141_270_59)

219. Nickel transport in/out via permease(noH+)
   Nickel [cytosol] <=> Nickel [extracellular space]
   Genes: k141_1756_33

220. Nitrite transport in via proton symport, reversible
   H+ [extracellular space] + Nitrite [extracellular space] => H+ [cytosol] + Nitrite [cytosol]
   Genes: k141_1188_227 or k141_1574_62 or k141_270_166

221. Nitrite transport out via proton antiport
   H+ [extracellular space] + Nitrite [cytosol] => H+ [cytosol] + Nitrite [extracellular space]
   Genes: k141_270_166

222. D-ribose transport via ABC system, EC 3.6.3.17
   ATP [cytosol] + H2O [cytosol] + D-Ribose [extracellular space] => ADP [cytosol] + H+ [cytosol] + Phosphate [cytosol] + D-Ribose [cytosol]
   Genes: k141_270_85 or (k141_2036_7 and k141_2036_8) or (k141_270_86 and k141_850_27) or (k141_1450_128 and k141_2036_7 and k141_850_84) or (k141_2036_6 and k141_2036_7 and k141_2036_8) or (k141_270_84 and k141_270_86 and k141_850_27) or (k141_2036_6 and k141_2036_7 and k141_2036_8 and k141_2036_9)

223. D ribose transport out via ABC system
   ATP [cytosol] + H2O [cytosol] + D-Ribose [cytosol] => ADP [cytosol] + H+ [cytosol] + Phosphate [cytosol] + D-Ribose [extracellular space]
   Genes: k141_2036_6 and k141_2036_7 and k141_2036_8 and k141_2036_9

Subsystem: Transport